Pathway: Carbapenem biosynthesis - Solibacillus silvestris DSM 12223
KEGG pathway ssil00332
Organism: Solibacillus silvestris DSM 12223 (Prokaryotes > Bacteria > Bacilli > Solibacillus)
Projected from a reference pathway through KEGG orthologs, so not all of it need apply to this organism.
Class: Metabolism > Biosynthesis of other secondary metabolites

[Reactions]
L-Glutamate => L-Glutamyl 5-phosphate. ATP + L-Glutamate <=> ADP + L-Glutamyl 5-phosphate (R00239, EC 2.7.2.11). Catalysed by glutamate 5-kinase: SOLI23_05650.
L-Glutamyl 5-phosphate => L-Glutamate 5-semialdehyde. L-Glutamate 5-semialdehyde + Orthophosphate + NADP+ <=> L-Glutamyl 5-phosphate + NADPH + H+ (R03313, EC 1.2.1.41). Catalysed by glutamate-5-semialdehyde dehydrogenase: proA (SOLI23_05645).
